One subsystem of Path2Models BMID000000141168, a genome-scale metabolic model of Acidithiobacillus caldus (strain SM-1): 6 reactions and 2 genes.
The model assigns no subsystems; reactions are grouped by the KEGG pathway of their KEGG reaction, so a group may be only a fragment of its pathway. Arrows are two-way because the pipeline did not curate directions.

1. 4-carboxymethylenebut-2-en-4-olide lactonohydrolase, EC 3.1.1.45
   H2O + trans-dienelactone <=> H(+) + maleylacetate  (intracellular)
   Genes: ATC_RS04860 [Atc_0981] or MetaCyc_GJBS_998_MONOMER

2. 4-Carboxymethylenebut-2-en-4-olide lactonohydrolase, EC 3.1.1.45
   H2O + 4-carboxylatomethylenebut-2-en-4-olide <=> H(+) + maleylacetate  (intracellular)
   Genes: ATC_RS04860 [Atc_0981] or MetaCyc_GJBS_998_MONOMER

3. 4-carboxymethylenebut-2-en-4-olide lactonohydrolase, EC 3.1.1.45
   H2O + 2,5-dichloro-trans-dienelactone <=> H(+) + 2,5-dichloro-4-oxohex-2-enedioate(2-)  (intracellular)
   Genes: ATC_RS04860 [Atc_0981]

4. R05511, EC 3.1.1.45
   H2O + cis-2-chloro-4-carboxylatomethylenebut-2-en-1,4-olide <=> H(+) + 2-chloromaleylacetate  (intracellular)
   Genes: ATC_RS04860 [Atc_0981]

5. Protoanemonin lactonohydrolase, EC 3.1.1.45
   H2O + protoanemonin <=> H(+) + cis-Acetylacrylate  (intracellular)
   Genes: ATC_RS04860 [Atc_0981]

6. 2,3,5-trichlorodienelactone lactonohydrolase, EC 3.1.1.45
   H2O + 2,3,5-Trichlorodienelactone <=> H(+) + 2,3,5-trichloromaleylacetic acid  (intracellular)
   Genes: ATC_RS04860 [Atc_0981]

Subsystem: Chlorocyclohexane and chlorobenzene degradation